Pathway: Biosynthesis of nucleotide sugars - Bradysia coprophila
KEGG pathway bcoo01250
Organism: Bradysia coprophila (Eukaryotes > Animals > Insects > Diptera)
Genes are placed on KEGG's reference pathway by orthology. The organism may not use every step.
Class: Pathway map

## UDP-GlcNAc biosynthesis, eukaryotes, Fru-6P => UDP-GlcNAc (module M00892, complete in this genome)
1) D-Fructose 6-phosphate => D-Glucosamine 6-phosphate. L-Glutamine + D-Fructose 6-phosphate <=> L-Glutamate + D-Glucosamine 6-phosphate (R00768, EC 2.6.1.16). Catalysed by glutamine---fructose-6-phosphate transaminase (isomerizing): 119083639.
2) D-Glucosamine 6-phosphate => N-Acetyl-D-glucosamine 6-phosphate. Acetyl-CoA + D-Glucosamine 6-phosphate <=> CoA + N-Acetyl-D-glucosamine 6-phosphate (R02058, EC 2.3.1.4). Catalysed by glucosamine-phosphate N-acetyltransferase: Gnpnat (119082747).
3) N-Acetyl-D-glucosamine 6-phosphate <=> N-Acetyl-alpha-D-glucosamine 1-phosphate (R08193, EC 5.4.2.3). Catalysed by phosphoacetylglucosamine mutase: nst (119080703).
4) N-Acetyl-alpha-D-glucosamine 1-phosphate => UDP-N-acetyl-alpha-D-glucosamine. UTP + N-Acetyl-alpha-D-glucosamine 1-phosphate <=> Diphosphate + UDP-N-acetyl-alpha-D-glucosamine (R00416, EC 2.7.7.23). Catalysed by UDP-N-acetylglucosamine/UDP-N-acetylgalactosamine diphosphorylase: mmy (119068279).

## UDP-Glc biosynthesis, Glc => UDP-Glc (module M00549, complete in this genome)
1) alpha-D-Glucose => alpha-D-Glucose 6-phosphate. ATP + alpha-D-Glucose <=> ADP + alpha-D-Glucose 6-phosphate (R01786, EC 2.7.1.1). Catalysed by hexokinase: 119066381, Hex-A (119070984), 119079496, 119081039, 119083460.
2) alpha-D-Glucose 6-phosphate => D-Glucose 1-phosphate. D-Glucose 1-phosphate <=> alpha-D-Glucose 6-phosphate (R00959, EC 5.4.2.2). Catalysed by phosphoglucomutase: Pgm1 (119076429), Pgm2a (119081920).
3) D-Glucose 1-phosphate => UDP-glucose. UTP + D-Glucose 1-phosphate <=> Diphosphate + UDP-glucose (R00289, EC 2.7.7.9). Catalysed by UTP--glucose-1-phosphate uridylyltransferase: UGP (119074881).

## GDP-Man biosynthesis, Man => GDP-Man (module M01015, complete in this genome)
1) D-Mannose => D-Mannose 6-phosphate. ATP + D-Mannose <=> ADP + D-Mannose 6-phosphate (R01326, EC 2.7.1.1). Catalysed by hexokinase: 119066381, Hex-A, 119079496, 119081039, 119083460.
2) D-Mannose 6-phosphate <=> D-Mannose 1-phosphate (R01818, EC 5.4.2.8). Catalysed by phosphomannomutase: 119068996, 119078827.
3) D-Mannose 1-phosphate => GDP-mannose. GTP + D-Mannose 1-phosphate <=> Diphosphate + GDP-mannose (R00885, EC 2.7.7.13). Catalysed by mannose-1-phosphate guanylyltransferase: Gmppb (119069193), Gmppa (119085122).

## UDP-Gal biosynthesis, Gal => UDP-Gal (module M00554, complete in this genome)
1) alpha-D-Galactose => alpha-D-Galactose 1-phosphate. ATP + alpha-D-Galactose <=> ADP + alpha-D-Galactose 1-phosphate (R01092, EC 2.7.1.6). Catalysed by galactokinase: 119075961.
2) alpha-D-Galactose 1-phosphate => UDP-alpha-D-galactose. UDP-glucose + alpha-D-Galactose 1-phosphate <=> D-Glucose 1-phosphate + UDP-alpha-D-galactose (R00955, EC 2.7.7.12). Catalysed by UDPglucose--hexose-1-phosphate uridylyltransferase: Galt (119068281).

## GDP-L-Fuc biosynthesis, GDP-Man => GDP-L-Fuc (module M01016, complete in this genome)
1) GDP-mannose => GDP-4-dehydro-6-deoxy-D-mannose. GDP-mannose <=> GDP-4-dehydro-6-deoxy-D-mannose + H2O (R00888, EC 4.2.1.47). Catalysed by GDPmannose 4,6-dehydratase: Gmd (119073743).
2) GDP-4-dehydro-6-deoxy-D-mannose => GDP-L-fucose. GDP-L-fucose + NADP+ <=> GDP-4-dehydro-6-deoxy-D-mannose + NADPH + H+ (R05692, EC 1.1.1.271). Catalysed by GDP-L-fucose synthase: Gmer (119081145).

## CMP-Neu5Ac/Neu5Gc biosynthesis, animals, UDP-GlcNAc => CMP-Neu5Ac => CMP-Neu5Gc (module M00955, partly present)
1) UDP-N-acetyl-alpha-D-glucosamine => N-Acetyl-D-mannosamine. Reaction R00414. No gene is listed for this step.
2) N-Acetyl-D-mannosamine => N-Acetyl-D-mannosamine 6-phosphate. Reaction R02705. No gene is listed for this step.
3) N-Acetyl-D-mannosamine 6-phosphate => N-Acetylneuraminate 9-phosphate. N-Acetylneuraminate 9-phosphate + Orthophosphate <=> N-Acetyl-D-mannosamine 6-phosphate + Phosphoenolpyruvate + H2O (R04435, EC 2.5.1.56, 2.5.1.57). Catalysed by sialic acid synthase: NANS (119073869).
4) N-Acetylneuraminate 9-phosphate => N-Acetylneuraminate. N-Acetylneuraminate 9-phosphate + H2O <=> N-Acetylneuraminate + Orthophosphate (R01805, EC 3.1.3.29). Catalysed by N-acylneuraminate-9-phosphatase: 119067189.
5) N-Acetylneuraminate <=> CMP-N-acetylneuraminate. CTP + N-Acetylneuraminate <=> Diphosphate + CMP-N-acetylneuraminate (R01117, EC 2.7.7.43). Catalysed by N-acylneuraminate/3-deoxy-D-glycero-D-galacto-nononate cytidylyltransferase: Csas (119074977).
6) CMP-N-acetylneuraminate <=> CMP-N-glycoloylneuraminate. Reaction R01115. No gene is listed for this step.

## UDP-Xyl/L-Ara biosynthesis, UDP-Glc => UDP-Xyl => UDP-L-Ala (module M00997, partly present)
1) UDP-glucose => UDP-glucuronate. UDP-glucose + H2O + 2 NAD+ <=> UDP-glucuronate + 2 NADH + 2 H+ (R00286, EC 1.1.1.22). Catalysed by UDPglucose 6-dehydrogenase: sgl (119081764).
2) UDP-glucuronate => UDP-D-xylose. UDP-glucuronate <=> UDP-D-xylose + CO2 (R01384, EC 4.1.1.35). Catalysed by UDP-glucuronate decarboxylase: Uxs (119074763).
3) UDP-D-xylose <=> UDP-L-arabinose. Reaction R01473. No gene is listed for this step.

## Further reactions
* D-Fructose 6-phosphate <=> D-Mannose 6-phosphate. D-Mannose 6-phosphate <=> D-Fructose 6-phosphate (R00772, EC 5.3.1.8). Catalysed by mannose-6-phosphate isomerase: Mpi (119085629).
* N-Acetyl-alpha-D-galactosamine 1-phosphate => UDP-N-acetyl-D-galactosamine. UTP + N-Acetyl-alpha-D-galactosamine 1-phosphate <=> Diphosphate + UDP-N-acetyl-D-galactosamine (R10183, EC 2.7.7.83). Catalysed by UDP-N-acetylglucosamine/UDP-N-acetylgalactosamine diphosphorylase: mmy.
* D-Mannose 6-phosphate => 3-Deoxy-D-glycero-D-galacto-non-2-ulopyranosonate 9-phosphate. Phosphoenolpyruvate + D-Mannose 6-phosphate + H2O <=> 3-Deoxy-D-glycero-D-galacto-non-2-ulopyranosonate 9-phosphate + Orthophosphate (R11439, EC 2.5.1.132). Catalysed by sialic acid synthase: NANS.
* 3-Deoxy-D-glycero-D-galacto-non-2-ulopyranosonate => CMP-3-deoxy-D-glycero-D-galacto-non-2-ulopyranosonate. CTP + 3-Deoxy-D-glycero-D-galacto-non-2-ulopyranosonate <=> Diphosphate + CMP-3-deoxy-D-glycero-D-galacto-non-2-ulopyranosonate (R11441, EC 2.7.7.92). Catalysed by N-acylneuraminate/3-deoxy-D-glycero-D-galacto-nononate cytidylyltransferase: Csas.
* myo-Inositol => D-Glucuronate. myo-Inositol + Oxygen <=> D-Glucuronate + H2O (R01184, EC 1.13.99.1). Catalysed by inositol oxygenase: Miox (119077909).
* N-Acetyl-D-glucosamine => N-Acetyl-D-glucosamine 6-phosphate. ATP + N-Acetyl-D-glucosamine <=> ADP + N-Acetyl-D-glucosamine 6-phosphate (R01201, EC 2.7.1.59). Catalysed by N-acetylglucosamine kinase: Nagk (119069338).
* UDP-glucose <=> UDP-alpha-D-galactose (R00291, EC 5.1.3.2). Catalysed by UDP-glucose 4-epimerase: Gale (119071935), 119073343.
* alpha-D-Glucose 6-phosphate <=> D-Fructose 6-phosphate (R13199, EC 5.3.1.9). Catalysed by glucose-6-phosphate isomerase: Pgi (119085323).
* D-Fructose => D-Fructose 6-phosphate. ATP + D-Fructose <=> ADP + D-Fructose 6-phosphate (R00760, EC 2.7.1.1). Catalysed by hexokinase: 119066381, Hex-A, 119079496, 119081039, 119083460.
* D-Glucosamine => D-Glucosamine 6-phosphate. ATP + D-Glucosamine <=> ADP + D-Glucosamine 6-phosphate (R01961, EC 2.7.1.1). Catalysed by hexokinase: 119066381, Hex-A, 119079496, 119081039, 119083460.
* N-Acetyl-D-galactosamine => N-Acetyl-alpha-D-galactosamine 1-phosphate. N-Acetyl-D-galactosamine + ATP <=> N-Acetyl-alpha-D-galactosamine 1-phosphate + ADP (R08967, EC 2.7.1.157). Catalysed by N-acetylgalactosamine kinase: Galk (119080722).

## Modules complete in this genome
* UDP-Glc biosynthesis, Glc => UDP-Glc (M00549)
* UDP-Gal biosynthesis, Gal => UDP-Gal (M00554)
* UDP-GlcNAc biosynthesis, eukaryotes, Fru-6P => UDP-GlcNAc (M00892)
* GDP-L-Fuc biosynthesis, GDP-Man => GDP-L-Fuc (M01016)
* UDP-GlcNAc biosynthesis, GlcNAc => UDP-GlcNAc (M01003)
* GDP-Man biosynthesis, Man => GDP-Man (M01015)
* GDP-Man biosynthesis, Fru-6P => GDP-Man (M01000)
